One subsystem of Male whole body metabolic reconstruction, Harvey. (Digital-Metabolic-Twin-Centre/gpuGEM), a genome-scale metabolic model of Homo sapiens: 47122 reactions and 439 genes (part 202 of 230).
The model file names no subsystems; reactions are grouped by the subsystem or pathway that their identifiers have in BiGG, VMH, KEGG or MetaCyc, so a group may be only a fragment of its pathway.

reaction | equation | compartment | EC | gene rule | PMID
Agland_BCRNe | Agland_3bcrn [cytosol] → Agland_3bcrn [extracellular space] | several | - | - | -
Agland_DDECCRNe | Agland_ddeccrn [cytosol] → Agland_ddeccrn [extracellular space] | several | - | - | -
Agland_HEXCOAACBP | Agland_hxcoa [mitochondrion] → Agland_hxcoa [cytosol] | several | - | DBI | -
Agland_HXCOAte | Agland_hxcoa [cytosol] ⇌ Agland_hxcoa [extracellular space] | several | - | - | -
Agland_HXCOAtx | Agland_hxcoa [compartment x] ⇌ Agland_hxcoa [cytosol] | several | - | - | -
Agland_ALA_DTDe | Agland_ala_D [cytosol] → Agland_ala_D [extracellular space] | several | - | - | -
Agland_Coqe | Agland_q10 [extracellular space] ⇌ Agland_q10 [cytosol] | several | - | - | -
Agland_DATPtm | Agland_datp [cytosol] → Agland_datp [mitochondrion] | several | - | - | -
Agland_DHAPtc | Agland_dhap [mitochondrion] → Agland_dhap [cytosol] | several | - | - | -
Agland_FRDPtcr | Agland_frdp [cytosol] ⇌ Agland_frdp [endoplasmic reticulum] | several | - | - | -
Agland_GLU5SAtmc | Agland_glu5sa [mitochondrion] ⇌ Agland_glu5sa [cytosol] | several | - | - | -
Agland_LACLt | Agland_lac_L [compartment x] → Agland_lac_L [cytosol] | several | - | - | -
Agland_4MOPte | Agland_4mop [extracellular space] ⇌ Agland_4mop [cytosol] | several | - | - | -
Agland_AICARte | Agland_aicar [extracellular space] ⇌ Agland_aicar [cytosol] | several | - | - | -
Agland_MAL_Lte | Agland_mal_L [extracellular space] ⇌ Agland_mal_L [cytosol] | several | - | - | -
Agland_IDOURte | Agland_idour [extracellular space] ⇌ Agland_idour [cytosol] | several | - | - | -
Agland_LKYNRtr | Agland_Lkynr [extracellular space] ⇌ Agland_Lkynr [cytosol] | several | - | SLC43A1 or SLC43A2 | -
Agland_CHOLPtr | Agland_cholp [extracellular space] ⇌ Agland_cholp [cytosol] | several | - | - | -
Agland_GLCURtr | Agland_glcur [extracellular space] ⇌ Agland_glcur [cytosol] | several | - | - | -
Agland_UDPGLCURtr | Agland_udpglcur [extracellular space] ⇌ Agland_udpglcur [cytosol] | several | - | - | -
Agland_HAS1 | Agland_uacgam [cytosol] + Agland_udpglcur [cytosol] → 2 Agland_h [cytosol] + 2 Agland_udp [cytosol] + Agland_ha_pre1 [extracellular space] | several | - | HAS3 or HAS1 or HAS3 or HAS2 | -
Agland_HAS2 | Agland_ha_pre1 [extracellular space] + Agland_uacgam [cytosol] + Agland_udpglcur [cytosol] → 2 Agland_h [cytosol] + 2 Agland_udp [cytosol] + Agland_ha [extracellular space] | several | - | HAS3 or HAS1 or HAS3 or HAS2 | -
Agland_HAtly | Agland_ha [extracellular space] → Agland_ha [compartment l] | several | - | - | -
Agland_UDPtl | Agland_udp [cytosol] ⇌ Agland_udp [compartment l] | several | - | - | -
Agland_UDPGLCAtg | Agland_udpglcur [Golgi apparatus] + Agland_ump [cytosol] ⇌ Agland_udpglcur [cytosol] + Agland_ump [Golgi apparatus] | several | - | - | -
Agland_r2519 | Agland_udpglcur [cytosol] ⇌ Agland_udpglcur [endoplasmic reticulum] | several | - | - | -
Agland_UDPGALtg | Agland_udpgal [cytosol] + Agland_ump [Golgi apparatus] ⇌ Agland_udpgal [Golgi apparatus] + Agland_ump [cytosol] | several | - | SLC35A2 | -
Agland_UDPXYLter | Agland_ump [endoplasmic reticulum] + Agland_udpxyl [cytosol] ⇌ Agland_ump [cytosol] + Agland_udpxyl [endoplasmic reticulum] | several | - | - | -
Agland_UDPXYLtg | Agland_ump [Golgi apparatus] + Agland_udpxyl [cytosol] ⇌ Agland_ump [cytosol] + Agland_udpxyl [Golgi apparatus] | several | - | SLC35B4 | -
Agland_UGALNACtg | Agland_ump [Golgi apparatus] + Agland_udpacgal [cytosol] ⇌ Agland_udpacgal [Golgi apparatus] + Agland_ump [cytosol] | several | - | SLC35A2 | -
Agland_UGLCNACtg | Agland_uacgam [cytosol] + Agland_ump [Golgi apparatus] ⇌ Agland_uacgam [Golgi apparatus] + Agland_ump [cytosol] | several | - | SLC35D2 | -
Agland_UMPtr | Agland_ump [cytosol] ⇌ Agland_ump [endoplasmic reticulum] | several | - | - | -
Agland_r0845 | Agland_uacgam [cytosol] + Agland_ump [endoplasmic reticulum] → Agland_ump [cytosol] + Agland_uacgam [endoplasmic reticulum] | several | - | SLC35A3 | -
Agland_HMR_6385 | Agland_udpgal [cytosol] + Agland_ump [endoplasmic reticulum] → Agland_ump [cytosol] + Agland_udpgal [endoplasmic reticulum] | several | - | SLC35A2 | -
Agland_OROT5Ptr | Agland_orot5p [extracellular space] ⇌ Agland_orot5p [cytosol] | several | - | - | -
Agland_RETt | Agland_retinol [extracellular space] → Agland_retinol [cytosol] | several | - | (RBP4 and STRA6 and RBP1) or (RBP4 and STRA6 and RBP2) | -
Agland_ARGSUCte | Agland_argsuc [cytosol] → Agland_argsuc [extracellular space] | several | - | - | -
Agland_4AABUTNt | Agland_4aabutn [extracellular space] ⇌ Agland_4aabutn [cytosol] | several | - | - | -
Agland_5HPETtd | Agland_5HPET [cytosol] ⇌ Agland_5HPET [extracellular space] | several | - | - | -
Agland_7DHCHSTEROLtd | Agland_7dhchsterol [cytosol] ⇌ Agland_7dhchsterol [extracellular space] | several | - | - | -
Agland_AMETt | Agland_amet [cytosol] ⇌ Agland_amet [extracellular space] | several | - | SLC25A26 or SLC25A26 or SLC25A26 | -
Agland_C11695td | Agland_C11695 [cytosol] ⇌ Agland_C11695 [extracellular space] | several | - | - | -
Agland_FORGLUt | Agland_forglu [cytosol] ⇌ Agland_forglu [extracellular space] | several | - | - | -
Agland_HGENTISt | Agland_hgentis [cytosol] ⇌ Agland_hgentis [extracellular space] | several | - | - | -
Agland_pac | Agland_pac [cytosol] ⇌ Agland_pac [extracellular space] | several | - | - | -
Agland_NORMETEt | Agland_normete_L [extracellular space] ⇌ Agland_normete_L [cytosol] | several | - | - | -
Agland_MEPIt | Agland_mepi [extracellular space] ⇌ Agland_mepi [cytosol] | several | - | - | -
Agland_TREt | Agland_tre [extracellular space] ⇌ Agland_tre [cytosol] | several | - | - | -
Agland_LEULEUt | Agland_leuleu [cytosol] ⇌ Agland_leuleu [extracellular space] | several | - | - | -
Agland_THBPTt | Agland_thbpt [cytosol] ⇌ Agland_thbpt [extracellular space] | several | - | - | -
Agland_XOLEST183te | Agland_xolest183_hs [extracellular space] ⇌ Agland_xolest183_hs [cytosol] | several | - | - | -
Agland_XOLEST183tl | Agland_xolest183_hs [cytosol] ⇌ Agland_xolest183_hs [compartment l] | several | - | - | -
Agland_LNELDCCRNtr | Agland_lneldccrn [extracellular space] ⇌ Agland_lneldccrn [cytosol] | several | - | - | -
Agland_PA_HStm | Agland_pa_hs [cytosol] ⇌ Agland_pa_hs [mitochondrion] | several | - | - | -
Agland_CE2512te | Agland_doco13ac [cytosol] ⇌ Agland_doco13ac [extracellular space] | several | - | - | -
Agland_HCYSte | Agland_hcys_L [extracellular space] ⇌ Agland_hcys_L [cytosol] | several | - | - | -
Agland_ACNAMtr | Agland_acnam [cytosol] → Agland_acnam [extracellular space] | several | - | - | -
Agland_DDCAte | Agland_ddca [cytosol] ⇌ Agland_ddca [extracellular space] | several | - | SLC27A2 | -
Agland_F1Ate | Agland_f1a [extracellular space] ⇌ Agland_f1a [compartment l] | several | - | - | -
Agland_PGP_hs_tm | Agland_pgp_hs [mitochondrion] ⇌ Agland_pgp_hs [cytosol] | several | - | - | -
Agland_DXTRNt | Agland_dxtrn [cytosol] ⇌ Agland_dxtrn [extracellular space] | several | - | - | -
Agland_CO2t | Agland_co2 [extracellular space] ⇌ Agland_co2 [cytosol] | several | - | - | -
Agland_CO2ter | Agland_co2 [cytosol] ⇌ Agland_co2 [endoplasmic reticulum] | several | - | - | -
Agland_CO2tg | Agland_co2 [cytosol] ⇌ Agland_co2 [Golgi apparatus] | several | - | - | -
Agland_CO2tm | Agland_co2 [cytosol] ⇌ Agland_co2 [mitochondrion] | several | - | - | -
Agland_CO2tp | Agland_co2 [cytosol] ⇌ Agland_co2 [compartment x] | several | - | - | -
Agland_UREAt | Agland_urea [extracellular space] ⇌ Agland_urea [cytosol] | several | - | SLC5A1 | -
Agland_PYDXNtr | Agland_pydxn [extracellular space] ⇌ Agland_pydxn [cytosol] | several | - | - | -
Agland_PYDXtr | Agland_pydx [extracellular space] ⇌ Agland_pydx [cytosol] | several | - | - | -
Agland_3MOX4HOXMte | Agland_3mox4hoxm [cytosol] → Agland_3mox4hoxm [extracellular space] | several | - | - | -
Agland_2M3OVACtm | Agland_2m3ovac [mitochondrion] → Agland_2m3ovac [cytosol] | several | - | - | -
Agland_2M3HVACte | Agland_2m3hvac [cytosol] → Agland_2m3hvac [extracellular space] | several | - | - | -
Agland_AGRMtm | Agland_agm [mitochondrion] ⇌ Agland_agm [cytosol] | several | - | - | -
Agland_AGRMte | Agland_agm [cytosol] ⇌ Agland_agm [extracellular space] | several | - | SLC22A2 | -
Agland_PPBNGte | Agland_ppbng [cytosol] ⇌ Agland_ppbng [extracellular space] | several | - | - | -
Agland_GLCNte | Agland_glcn [cytosol] ⇌ Agland_glcn [extracellular space] | several | - | - | -
Agland_FDPte | Agland_fdp [cytosol] ⇌ Agland_fdp [extracellular space] | several | - | - | -
Agland_CE5629t | Agland_CE5629 [cytosol] ⇌ Agland_CE5629 [extracellular space] | several | - | - | -
Agland_GM1tl | Agland_gm1_hs [extracellular space] → Agland_gm1_hs [compartment l] | several | - | - | -
Agland_DHCRMtg | Agland_dhcrm_hs [cytosol] → Agland_dhcrm_hs [Golgi apparatus] | several | - | - | -
Agland_DHCRMter | Agland_dhcrm_hs [cytosol] → Agland_dhcrm_hs [endoplasmic reticulum] | several | - | - | -
Agland_GALSIDEter | Agland_galside_hs [cytosol] ⇌ Agland_galside_hs [endoplasmic reticulum] | several | - | - | -
Agland_HMR_0155 | Agland_but [extracellular space] ⇌ Agland_but [cytosol] | several | - | SLC27A6 or FABP3 or SLC27A1 or CD36 or SLC27A3 or FABP2 or FABP1 or FABP7 or FABP5 or SLC27A4 or FABP6 or FABP4 or FABP12 or FABP9 | -
Agland_HMR_0157 | Agland_btcoa [cytosol] → Agland_btcoa [mitochondrion] | several | - | - | -
Agland_HMR_0167 | Agland_caproic [extracellular space] ⇌ Agland_caproic [cytosol] | several | - | SLC27A6 or FABP3 or SLC27A1 or CD36 or SLC27A3 or FABP2 or FABP1 or FABP7 or FABP5 or SLC27A4 or FABP6 or FABP4 or FABP12 or FABP9 | -
Agland_HMR_0770 | Agland_gluside_hs [cytosol] ⇌ Agland_gluside_hs [extracellular space] | several | - | GLTP | -
Agland_HMR_1311 | Agland_prostgh2 [cytosol] ⇌ Agland_prostgh2 [endoplasmic reticulum] | several | - | - | -
Agland_HMR_3106 | Agland_accoa [cytosol] ⇌ Agland_accoa [compartment x] | several | - | - | -
Agland_HMR_3867 | Agland_fald [cytosol] ⇌ Agland_fald [compartment x] | several | - | - | -
Agland_HMR_3953 | Agland_6pgc [cytosol] ⇌ Agland_6pgc [endoplasmic reticulum] | several | - | - | -
Agland_HMR_7198 | Agland_Ser_Gly_Ala_X_Gly [compartment l] ⇌ Agland_Ser_Gly_Ala_X_Gly [endoplasmic reticulum] | several | - | - | -
Agland_HMR_8505 | Agland_lald_L [cytosol] ⇌ Agland_lald_L [mitochondrion] | several | - | - | -
Agland_HMR_9627 | Agland_galgluside_hs [endoplasmic reticulum] ⇌ Agland_galgluside_hs [cytosol] | several | - | - | -
Agland_GALGLUSIDEtg | Agland_galgluside_hs [cytosol] ⇌ Agland_galgluside_hs [Golgi apparatus] | several | - | - | -
Agland_GALGLUSIDEtl | Agland_galgluside_hs [cytosol] ⇌ Agland_galgluside_hs [compartment l] | several | - | - | -
Agland_EX_crtstrn(e)_[bc] | Agland_crtstrn [extracellular space] ⇌ crtstrn [bc] | several | - | - | -
Kidney_EX_crtstrn(e)_[bc] | crtstrn [bc] → Kidney_crtstrn [extracellular space] | several | - | - | -
Kidney_EX_crtstrn(e)_[bcK] | Kidney_crtstrn [extracellular space] → Kidney_crtstrn [bcK] | several | - | - | -
Kidney_EX_crtstrn[bcK]_[bc] | Kidney_crtstrn [bcK] → crtstrn [bc] | several | - | - | -
Kidney_EX_crtstrn(e)_[u] | Kidney_crtstrn [extracellular space] → crtstrn [compartment u] | several | - | - | -
Agland_EX_h2o2(e)_[bc] | Agland_h2o2 [extracellular space] ⇌ h2o2 [bc] | several | - | - | -
Agland_EX_dhap(e)_[bc] | Agland_dhap [extracellular space] ⇌ dhap [bc] | several | - | - | -
Kidney_EX_dhap(e)_[bc] | dhap [bc] → Kidney_dhap [extracellular space] | several | - | - | -
Kidney_EX_dhap(e)_[bcK] | Kidney_dhap [extracellular space] → Kidney_dhap [bcK] | several | - | - | -
Kidney_EX_dhap[bcK]_[bc] | Kidney_dhap [bcK] → dhap [bc] | several | - | - | -
BBB_DHAP[CSF]upt | dhap [bc] → dhap [csf] | several | - | - | -
Brain_EX_dhap(e)_[csf] | Brain_dhap [extracellular space] ⇌ dhap [csf] | several | - | - | -
BBB_DHAP[CSF]exp | dhap [csf] → dhap [bc] | several | - | - | -
Liver_EX_dhap(e)_[bc] | Liver_dhap [extracellular space] ⇌ dhap [bc] | several | - | - | -
Kidney_EX_dhap(e)_[u] | Kidney_dhap [extracellular space] → dhap [compartment u] | several | - | - | -
Agland_EX_co2(e)_[bc] | Agland_co2 [extracellular space] → RBC_co2 [bc] | several | - | - | -
Agland_EX_mal_L(e)_[bc] | Agland_mal_L [extracellular space] ⇌ mal_L [bc] | several | - | - | -
Kidney_EX_mal_L(e)_[bc] | mal_L [bc] → Kidney_mal_L [extracellular space] | several | - | - | -
Kidney_EX_mal_L(e)_[u] | Kidney_mal_L [extracellular space] → mal_L [compartment u] | several | - | - | -
Kidney_EX_mal_L(e)_[bcK] | Kidney_mal_L [extracellular space] → Kidney_mal_L [bcK] | several | - | - | -
Kidney_EX_mal_L[bcK]_[bc] | Kidney_mal_L [bcK] → mal_L [bc] | several | - | - | -
BBB_MAL_L[CSF]upt | mal_L [bc] → mal_L [csf] | several | - | - | -
Scord_EX_mal_L(e)_[csf] | Scord_mal_L [extracellular space] ⇌ mal_L [csf] | several | - | - | -
BBB_MAL_L[CSF]exp | mal_L [csf] → mal_L [bc] | several | - | - | -
Urinarybladder_EX_mal_L(e)_[bc] | Urinarybladder_mal_L [extracellular space] ⇌ mal_L [bc] | several | - | - | -
Bcells_EX_mal_L(e)_[bc] | Bcells_mal_L [extracellular space] ⇌ mal_L [bc] | several | - | - | -
CD4Tcells_EX_mal_L(e)_[bc] | CD4Tcells_mal_L [extracellular space] ⇌ mal_L [bc] | several | - | - | -
Nkcells_EX_mal_L(e)_[bc] | Nkcells_mal_L [extracellular space] ⇌ mal_L [bc] | several | - | - | -
Monocyte_EX_mal_L(e)_[bc] | Monocyte_mal_L [extracellular space] ⇌ mal_L [bc] | several | - | - | -
Platelet_EX_mal_L(e)_[bc] | Platelet_mal_L [extracellular space] ⇌ mal_L [bc] | several | - | - | -
Adipocytes_EX_mal_L(e)_[bc] | Adipocytes_mal_L [extracellular space] ⇌ mal_L [bc] | several | - | - | -
Stomach_EX_mal_L(e)_[bc] | Stomach_mal_L [extracellular space] ⇌ mal_L [bc] | several | - | - | -
RBC_EX_mal_L(e)_[bc] | RBC_mal_L [extracellular space] ⇌ mal_L [bc] | several | - | - | -
Liver_EX_mal_L(e)_[bc] | Liver_mal_L [extracellular space] ⇌ mal_L [bc] | several | - | - | -
Agland_EX_pi(e)_[bc] | Agland_pi [extracellular space] ⇌ Phosphate [bc] | several | - | - | -
Agland_EX_ppi(e)_[bc] | Agland_ppi [extracellular space] ⇌ Diphosphate [bc] | several | - | - | -
Urinarybladder_10FTHFtm | Urinarybladder_10fthf [cytosol] ⇌ Urinarybladder_10fthf [mitochondrion] | several | - | - | -
Urinarybladder_24_25DHVITD3tm | Urinarybladder_2425dhvitd3 [mitochondrion] → Urinarybladder_2425dhvitd3 [cytosol] | several | - | - | -
Urinarybladder_24_25DHVITD3t | Urinarybladder_2425dhvitd3 [cytosol] → Urinarybladder_2425dhvitd3 [extracellular space] | several | - | - | -
Urinarybladder_25HVITD3tin_m | Urinarybladder_25hvitd3 [cytosol] → Urinarybladder_25hvitd3 [mitochondrion] | several | - | - | -
Urinarybladder_34DHOXPEGt | Urinarybladder_34dhoxpeg [cytosol] ⇌ Urinarybladder_34dhoxpeg [extracellular space] | several | - | - | -
Urinarybladder_5AOPtm | Urinarybladder_5aop [cytosol] ⇌ Urinarybladder_5aop [mitochondrion] | several | - | - | -
Urinarybladder_5MTHFt | Urinarybladder_5mthf [extracellular space] ⇌ Urinarybladder_5mthf [cytosol] | several | - | FOLR1 or FOLR1 or FOLR1 or FOLR1 or FOLR3 or FOLR1 or FOLR1 | -
Urinarybladder_5MTHFt2 | Urinarybladder_h2o [cytosol] + Urinarybladder_5mthf [extracellular space] ⇌ Urinarybladder_h2o [extracellular space] + Urinarybladder_5mthf [cytosol] | several | - | SLC19A1 or SLC19A1 | -
Urinarybladder_UREAt5 | Urinarybladder_h2o [extracellular space] + Urinarybladder_urea [extracellular space] ⇌ Urinarybladder_h2o [cytosol] + Urinarybladder_urea [cytosol] | several | - | SLC5A1 | -
Urinarybladder_H2Oter | Urinarybladder_h2o [cytosol] ⇌ Urinarybladder_h2o [endoplasmic reticulum] | several | - | - | -
Urinarybladder_H2Otg | Urinarybladder_h2o [cytosol] ⇌ Urinarybladder_h2o [Golgi apparatus] | several | - | - | -
Urinarybladder_H2Otly | Urinarybladder_h2o [cytosol] ⇌ Urinarybladder_h2o [compartment l] | several | - | - | -
Urinarybladder_H2Otp | Urinarybladder_h2o [cytosol] ⇌ Urinarybladder_h2o [compartment x] | several | - | - | -
Urinarybladder_H2OGLYAQPt | Urinarybladder_h2o [extracellular space] + Urinarybladder_glyc [extracellular space] ⇌ Urinarybladder_h2o [cytosol] + Urinarybladder_glyc [cytosol] | several | - | AQP3 or AQP7 or AQP9 or AQP10 | -
Urinarybladder_GLYCTDle | Urinarybladder_glyc [extracellular space] ⇌ Urinarybladder_glyc [cytosol] | several | - | - | -
Urinarybladder_H2Ot | Urinarybladder_h2o [extracellular space] ⇌ Urinarybladder_h2o [cytosol] | several | - | - | -
Urinarybladder_UREAtm | Urinarybladder_urea [cytosol] ⇌ Urinarybladder_urea [mitochondrion] | several | - | AQP9 | -
Urinarybladder_UREAt | Urinarybladder_urea [extracellular space] ⇌ Urinarybladder_urea [cytosol] | several | - | SLC5A1 | -
Urinarybladder_EX_h2o(e)_[bc] | Urinarybladder_h2o [extracellular space] ⇌ H2O [bc] | several | - | - | -
Urinarybladder_7THFtm | Urinarybladder_7thf [mitochondrion] → Urinarybladder_7thf [cytosol] | several | - | - | -
Urinarybladder_AACTtm | Urinarybladder_aact [mitochondrion] → Urinarybladder_aact [cytosol] | several | - | - | -
Urinarybladder_AACTte | Urinarybladder_aact [extracellular space] ⇌ Urinarybladder_aact [cytosol] | several | - | - | -
Urinarybladder_ACALDtm | Urinarybladder_acald [mitochondrion] ⇌ Urinarybladder_acald [cytosol] | several | - | - | -
Urinarybladder_ACCOAgt | Urinarybladder_accoa [cytosol] ⇌ Urinarybladder_accoa [Golgi apparatus] | several | - | SLC33A1 | -
Urinarybladder_ACGALtly | Urinarybladder_acgal [compartment l] → Urinarybladder_acgal [cytosol] | several | - | - | -
Urinarybladder_ACGAMtly | Urinarybladder_acgam [compartment l] → Urinarybladder_acgam [cytosol] | several | - | - | -
Urinarybladder_ADEt | Urinarybladder_ade [extracellular space] ⇌ Urinarybladder_ade [cytosol] | several | - | SLC29A2 | -
Urinarybladder_AMETt2m | Urinarybladder_amet [cytosol] + Urinarybladder_ahcys [mitochondrion] ⇌ Urinarybladder_ahcys [cytosol] + Urinarybladder_amet [mitochondrion] | several | - | SLC25A26 or SLC25A26 or SLC25A26 | -
Urinarybladder_AHCYSte | Urinarybladder_ahcys [extracellular space] ⇌ Urinarybladder_ahcys [cytosol] | several | - | - | -
Urinarybladder_ANDRSTRNte | Urinarybladder_andrstrn [extracellular space] ⇌ Urinarybladder_andrstrn [cytosol] | several | - | - | -
Urinarybladder_ANDRSTRNtr | Urinarybladder_andrstrn [endoplasmic reticulum] ⇌ Urinarybladder_andrstrn [cytosol] | several | - | - | -
Urinarybladder_ARACHCOAtx | Urinarybladder_arachcoa [cytosol] ⇌ Urinarybladder_arachcoa [compartment x] | several | - | - | -
Urinarybladder_ARACHDCOAtx | Urinarybladder_arachdcoa [cytosol] ⇌ Urinarybladder_arachdcoa [compartment x] | several | - | - | -
Urinarybladder_BALAtmr | Urinarybladder_ala_B [cytosol] ⇌ Urinarybladder_ala_B [mitochondrion] | several | - | - | -
Urinarybladder_BILIRUBtr | Urinarybladder_bilirub [cytosol] ⇌ Urinarybladder_bilirub [endoplasmic reticulum] | several | - | - | -
Urinarybladder_CERT2rt | Urinarybladder_gluside_hs [cytosol] ⇌ Urinarybladder_gluside_hs [endoplasmic reticulum] | several | - | CERT1 | -
Urinarybladder_CHSTEROLt1 | Urinarybladder_chsterol [compartment l] ⇌ Urinarybladder_chsterol [mitochondrion] | several | - | STARD3 | -
Urinarybladder_CMPACNAtg | Urinarybladder_cmp [Golgi apparatus] + Urinarybladder_cmpacna [cytosol] ⇌ Urinarybladder_cmp [cytosol] + Urinarybladder_cmpacna [Golgi apparatus] | several | - | SLC35A1 | -
Urinarybladder_COt | Urinarybladder_co [cytosol] ⇌ Urinarybladder_co [extracellular space] | several | - | - | -
Urinarybladder_CSPG_Atly | Urinarybladder_cspg_a [extracellular space] → Urinarybladder_cspg_a [compartment l] | several | - | - | -
Urinarybladder_CSPG_Bt | Urinarybladder_cspg_b [Golgi apparatus] → Urinarybladder_cspg_b [extracellular space] | several | - | - | -
Urinarybladder_CSPG_Btly | Urinarybladder_cspg_b [extracellular space] → Urinarybladder_cspg_b [compartment l] | several | - | - | -
Urinarybladder_CSPG_Dt | Urinarybladder_cspg_d [Golgi apparatus] → Urinarybladder_cspg_d [extracellular space] | several | - | - | -
Urinarybladder_CSPG_Et | Urinarybladder_cspg_e [Golgi apparatus] → Urinarybladder_cspg_e [extracellular space] | several | - | - | -
Urinarybladder_DADNt4 | Urinarybladder_dad_2 [extracellular space] ⇌ Urinarybladder_dad_2 [cytosol] | several | - | SLC29A2 | -
Urinarybladder_DCYTt | Urinarybladder_dcyt [extracellular space] ⇌ Urinarybladder_dcyt [cytosol] | several | - | SLC29A2 | -
Urinarybladder_HMR_8475 | Urinarybladder_dcyt [cytosol] ⇌ Urinarybladder_dcyt [mitochondrion] | several | - | SLC29A1 or SLC29A2 | -
Urinarybladder_DECDPtm | Urinarybladder_decdp [cytosol] ⇌ Urinarybladder_decdp [mitochondrion] | several | - | - | -
Urinarybladder_DHEAtr | Urinarybladder_dhea [endoplasmic reticulum] ⇌ Urinarybladder_dhea [cytosol] | several | - | - | -
Urinarybladder_DOLGLCP_Lter | 0.1 Urinarybladder_dolglcp_L [cytosol] → 0.1 Urinarybladder_dolglcp_L [endoplasmic reticulum] | several | - | - | -
Urinarybladder_DOLICHOL_Lter | 0.1 Urinarybladder_dolichol_L [endoplasmic reticulum] ⇌ 0.1 Urinarybladder_dolichol_L [cytosol] | several | - | - | -
Urinarybladder_HMR_9720 | Urinarybladder_dolichol_L [cytosol] → Urinarybladder_dolichol_L [extracellular space] | several | - | - | -
Urinarybladder_DOPAtu | Urinarybladder_dopa [extracellular space] ⇌ Urinarybladder_dopa [cytosol] | several | - | SLC22A3 or SLC22A2 or SLC22A2 or SLC22A5 | -
Urinarybladder_ESTRADIOLt | Urinarybladder_estradiol [extracellular space] ⇌ Urinarybladder_estradiol [cytosol] | several | - | - | -
Urinarybladder_ESTRADIOLtr | Urinarybladder_estradiol [endoplasmic reticulum] ⇌ Urinarybladder_estradiol [cytosol] | several | - | - | -
Urinarybladder_ESTRIOLtr | Urinarybladder_estriol [endoplasmic reticulum] ⇌ Urinarybladder_estriol [cytosol] | several | - | - | -
Urinarybladder_ESTRONEtr | Urinarybladder_estrone [endoplasmic reticulum] ⇌ Urinarybladder_estrone [cytosol] | several | - | - | -
Urinarybladder_F1Atg | Urinarybladder_f1a [Golgi apparatus] ⇌ Urinarybladder_f1a [compartment l] | several | - | - | -
Urinarybladder_F1Ate | Urinarybladder_f1a [extracellular space] ⇌ Urinarybladder_f1a [compartment l] | several | - | - | -
Urinarybladder_FUCACNGALACGLCGALGLUSIDEte | Urinarybladder_fucacngalacglcgalgluside_hs [extracellular space] ⇌ Urinarybladder_fucacngalacglcgalgluside_hs [cytosol] | several | - | - | -
Urinarybladder_FUCACNGALACGLCGALGLUSIDEtg | Urinarybladder_fucacngalacglcgalgluside_hs [Golgi apparatus] ⇌ Urinarybladder_fucacngalacglcgalgluside_hs [cytosol] | several | - | - | -
Urinarybladder_FUCGALFUCGALACGLCGALGLUSIDEte | Urinarybladder_fucgalfucgalacglcgalgluside_hs [extracellular space] ⇌ Urinarybladder_fucgalfucgalacglcgalgluside_hs [cytosol] | several | - | - | -
Urinarybladder_G3PD2m | Urinarybladder_fad [mitochondrion] + Urinarybladder_glyc3p [cytosol] → Urinarybladder_fadh2 [mitochondrion] + Urinarybladder_dhap [cytosol] | several | - | GPD2 | -
Urinarybladder_GALGALFUCFUCGALACGLCGALACGLCGAL14ACGLCGALGLUSIDEte | Urinarybladder_galgalfucfucgalacglcgalacglcgal14acglcgalgluside_hs [extracellular space] ⇌ Urinarybladder_galgalfucfucgalacglcgalacglcgal14acglcgalgluside_hs [cytosol] | several | - | - | -
Urinarybladder_GALGALFUCFUCGALACGLCGALACGLCGAL14ACGLCGALGLUSIDEtg | Urinarybladder_galgalfucfucgalacglcgalacglcgal14acglcgalgluside_hs [Golgi apparatus] ⇌ Urinarybladder_galgalfucfucgalacglcgalacglcgal14acglcgalgluside_hs [cytosol] | several | - | - | -
Urinarybladder_GALSIDEtg | Urinarybladder_galside_hs [cytosol] ⇌ Urinarybladder_galside_hs [Golgi apparatus] | several | - | - | -
Urinarybladder_GALtly | Urinarybladder_gal [compartment l] → Urinarybladder_gal [cytosol] | several | - | - | -
Urinarybladder_GGLUCT | Urinarybladder_gluala [extracellular space] → Urinarybladder_ala_L [cytosol] + Urinarybladder_5oxpro [cytosol] | several | - | GGCT | -
Urinarybladder_ALAPAT4te | Urinarybladder_ala_L [extracellular space] ⇌ Urinarybladder_ala_L [cytosol] | several | - | SLC36A4 | -
Urinarybladder_r1434 | Urinarybladder_ala_L [cytosol] → Urinarybladder_ala_L [mitochondrion] | several | - | - | -
Urinarybladder_GLCtly | Urinarybladder_glc_D [compartment l] → Urinarybladder_glc_D [cytosol] | several | - | - | -
Urinarybladder_GLXtm | Urinarybladder_glx [cytosol] ⇌ Urinarybladder_glx [mitochondrion] | several | - | - | -
Urinarybladder_GLXtp | Urinarybladder_glx [cytosol] ⇌ Urinarybladder_glx [compartment x] | several | - | - | -
Urinarybladder_GLYC3Ptm | Urinarybladder_glyc3p [cytosol] → Urinarybladder_glyc3p [mitochondrion] | several | - | - | -
Urinarybladder_GTHRDtr | Urinarybladder_gthrd [cytosol] ⇌ Urinarybladder_gthrd [endoplasmic reticulum] | several | - | - | -
Urinarybladder_H2O2tm | Urinarybladder_h2o2 [cytosol] → Urinarybladder_h2o2 [mitochondrion] | several | - | - | -
Urinarybladder_HIStiDF | Urinarybladder_his_L [extracellular space] → Urinarybladder_his_L [cytosol] | several | - | SLC38A4 | -
Urinarybladder_HMGCOAtx | Urinarybladder_hmgcoa [cytosol] ⇌ Urinarybladder_hmgcoa [compartment x] | several | - | - | -
Urinarybladder_HSAT1ly | Urinarybladder_accoa [cytosol] + Urinarybladder_hs_deg2 [compartment l] → Urinarybladder_coa [cytosol] + Urinarybladder_h [compartment l] + Urinarybladder_hs_deg3 [compartment l] | several | - | - | -
Urinarybladder_COAtg | Urinarybladder_coa [cytosol] ⇌ Urinarybladder_coa [Golgi apparatus] | several | - | - | -
Urinarybladder_COAtm | Urinarybladder_coa [cytosol] ⇌ Urinarybladder_coa [mitochondrion] | several | - | SLC25A16 | -
Urinarybladder_COAtr | Urinarybladder_coa [cytosol] ⇌ Urinarybladder_coa [endoplasmic reticulum] | several | - | - | -
Urinarybladder_HSAT2ly | Urinarybladder_accoa [cytosol] + Urinarybladder_hs_deg7 [compartment l] → Urinarybladder_coa [cytosol] + Urinarybladder_h [compartment l] + Urinarybladder_hs_deg8 [compartment l] | several | - | - | -
Urinarybladder_HSAT3ly | Urinarybladder_accoa [cytosol] + Urinarybladder_hs_deg13 [compartment l] → Urinarybladder_coa [cytosol] + Urinarybladder_h [compartment l] + Urinarybladder_hs_deg14 [compartment l] | several | - | - | -
Urinarybladder_HSAT4ly | Urinarybladder_accoa [cytosol] + Urinarybladder_hs_deg19 [compartment l] → Urinarybladder_coa [cytosol] + Urinarybladder_h [compartment l] + Urinarybladder_hs_deg20 [compartment l] | several | - | - | -
Urinarybladder_HSPGt | Urinarybladder_hspg [Golgi apparatus] → Urinarybladder_hspg [extracellular space] | several | - | - | -
Urinarybladder_HSPGtly | Urinarybladder_hspg [extracellular space] → Urinarybladder_hspg [compartment l] | several | - | - | -
Urinarybladder_KSII_CORE2t | Urinarybladder_ksii_core2 [Golgi apparatus] → Urinarybladder_ksii_core2 [extracellular space] | several | - | - | -
Urinarybladder_KSII_CORE2tly | Urinarybladder_ksii_core2 [extracellular space] → Urinarybladder_ksii_core2 [compartment l] | several | - | - | -
Urinarybladder_LEUKTRD4tr | Urinarybladder_leuktrD4 [cytosol] ⇌ Urinarybladder_leuktrD4 [endoplasmic reticulum] | several | - | - | -
Urinarybladder_LNLNCAt | Urinarybladder_lnlnca [extracellular space] ⇌ Urinarybladder_lnlnca [cytosol] | several | - | SLC27A5 | -
Urinarybladder_LPCHOLt | Urinarybladder_lpchol_hs [extracellular space] ⇌ Urinarybladder_lpchol_hs [cytosol] | several | - | - | -
Urinarybladder_LYStiDF | Urinarybladder_lys_L [extracellular space] → Urinarybladder_lys_L [cytosol] | several | - | SLC7A1 or SLC7A2 or SLC38A4 or SLC7A3 | -
Urinarybladder_NADHtru | Urinarybladder_nadh [cytosol] → Urinarybladder_nadh [endoplasmic reticulum] | several | - | - | -
Urinarybladder_NADPHtru | Urinarybladder_nadph [cytosol] → Urinarybladder_nadph [endoplasmic reticulum] | several | - | - | -
Urinarybladder_NADPtru | Urinarybladder_nadp [endoplasmic reticulum] → Urinarybladder_nadp [cytosol] | several | - | - | -
Urinarybladder_NADtru | Urinarybladder_nad [endoplasmic reticulum] → Urinarybladder_nad [cytosol] | several | - | - | -
Urinarybladder_NOt | Urinarybladder_no [extracellular space] ⇌ Urinarybladder_no [cytosol] | several | - | - | -
Urinarybladder_O2St | Urinarybladder_o2s [cytosol] ⇌ Urinarybladder_o2s [extracellular space] | several | - | - | -
Urinarybladder_EX_o2s(e)_[bc] | Urinarybladder_o2s [extracellular space] → Superoxide anion [bc] | several | - | - | -
Urinarybladder_OAGD3te | Urinarybladder_oagd3_hs [cytosol] ⇌ Urinarybladder_oagd3_hs [extracellular space] | several | - | - | -
Urinarybladder_OAGD3tg | Urinarybladder_oagd3_hs [cytosol] ⇌ Urinarybladder_oagd3_hs [Golgi apparatus] | several | - | - | -
Urinarybladder_OCCOAtx | Urinarybladder_occoa [cytosol] ⇌ Urinarybladder_occoa [compartment x] | several | - | - | -
Urinarybladder_OXAtp | Urinarybladder_oxa [compartment x] → Urinarybladder_oxa [cytosol] | several | - | - | -
Urinarybladder_PAPStg | Urinarybladder_paps [cytosol] ⇌ Urinarybladder_paps [Golgi apparatus] | several | - | SLC35B2 | -
Urinarybladder_PAPtg | Urinarybladder_pap [Golgi apparatus] → Urinarybladder_pap [cytosol] | several | - | - | -
Urinarybladder_PCHOL_HStg | Urinarybladder_pchol_hs [cytosol] ⇌ Urinarybladder_pchol_hs [Golgi apparatus] | several | - | - | -
Urinarybladder_PCREATtmdiffir | Urinarybladder_pcreat [mitochondrion] → Urinarybladder_pcreat [cytosol] | several | - | - | -
Urinarybladder_PEt | Urinarybladder_pe_hs [extracellular space] ⇌ Urinarybladder_pe_hs [cytosol] | several | - | - | -
Urinarybladder_PE_HStm | Urinarybladder_pe_hs [cytosol] ⇌ Urinarybladder_pe_hs [mitochondrion] | several | - | - | -
Urinarybladder_PHEMEtm | Urinarybladder_pheme [mitochondrion] ⇌ Urinarybladder_pheme [cytosol] | several | - | - | -
Urinarybladder_PPPG9tm | Urinarybladder_pppg9 [cytosol] ⇌ Urinarybladder_pppg9 [mitochondrion] | several | - | - | -
Urinarybladder_PRISTtx | Urinarybladder_prist [compartment x] ⇌ Urinarybladder_prist [cytosol] | several | - | - | -
Urinarybladder_PROSTGE2t2 | Urinarybladder_prostge2 [extracellular space] ⇌ Urinarybladder_prostge2 [cytosol] | several | - | SLC22A2 or SLC22A2 or SLC22A1 | -
Urinarybladder_PROSTGE2t2r | Urinarybladder_prostge2 [endoplasmic reticulum] ⇌ Urinarybladder_prostge2 [cytosol] | several | - | - | -
Urinarybladder_PSt3 | Urinarybladder_ps_hs [extracellular space] ⇌ Urinarybladder_ps_hs [cytosol] | several | - | - | -
Urinarybladder_RETNGLCt2 | Urinarybladder_13_cis_retnglc [cytosol] → Urinarybladder_13_cis_retnglc [extracellular space] | several | - | - | -
Urinarybladder_Rtotaltl | Urinarybladder_Rtotal [cytosol] ⇌ Urinarybladder_Rtotal [compartment l] | several | - | - | -
Urinarybladder_SARCStp | Urinarybladder_sarcs [cytosol] → Urinarybladder_sarcs [compartment x] | several | - | - | -
Urinarybladder_SCP22x | Urinarybladder_dmnoncoa [cytosol] ⇌ Urinarybladder_dmnoncoa [compartment x] | several | - | SCP2 | -
Urinarybladder_Ser_Thrtg | Urinarybladder_Ser_Thr [Golgi apparatus] ⇌ Urinarybladder_Ser_Thr [compartment l] | several | - | - | -
Urinarybladder_SGALSIDEtg | Urinarybladder_sgalside_hs [cytosol] ⇌ Urinarybladder_sgalside_hs [Golgi apparatus] | several | - | - | -
Urinarybladder_SGALSIDEtl | Urinarybladder_sgalside_hs [cytosol] ⇌ Urinarybladder_sgalside_hs [compartment l] | several | - | - | -
Urinarybladder_SPHINGStl | Urinarybladder_sphings [cytosol] ⇌ Urinarybladder_sphings [compartment l] | several | - | - | -
Urinarybladder_SPHINGStr | Urinarybladder_sphings [cytosol] ⇌ Urinarybladder_sphings [endoplasmic reticulum] | several | - | - | -
Urinarybladder_SPHMYLNtg | Urinarybladder_sphmyln_hs [cytosol] ⇌ Urinarybladder_sphmyln_hs [Golgi apparatus] | several | - | - | -
Urinarybladder_STCOAtx | Urinarybladder_stcoa [cytosol] ⇌ Urinarybladder_stcoa [compartment x] | several | - | - | -
Urinarybladder_TAGt | Urinarybladder_tag_hs [extracellular space] ⇌ Urinarybladder_tag_hs [cytosol] | several | - | - | -
Urinarybladder_THFtm | Urinarybladder_thf [cytosol] ⇌ Urinarybladder_thf [mitochondrion] | several | - | - | -
Urinarybladder_THYMt | Urinarybladder_thym [extracellular space] ⇌ Urinarybladder_thym [cytosol] | several | - | SLC29A2 | -
Urinarybladder_TMNDNCt | Urinarybladder_tmndnc [extracellular space] ⇌ Urinarybladder_tmndnc [cytosol] | several | - | - | -
Urinarybladder_TYRt | Urinarybladder_tyr_L [extracellular space] ⇌ Urinarybladder_tyr_L [cytosol] | several | - | SLC16A10 | -
Urinarybladder_UDPACGALtl | Urinarybladder_udpacgal [cytosol] ⇌ Urinarybladder_udpacgal [compartment l] | several | - | - | -
Urinarybladder_XOL27OHtm | Urinarybladder_xol27oh [endoplasmic reticulum] ⇌ Urinarybladder_xol27oh [mitochondrion] | several | - | - | -
Urinarybladder_XOLTRI24tc | Urinarybladder_xoltri24 [endoplasmic reticulum] ⇌ Urinarybladder_xoltri24 [cytosol] | several | - | - | -
Urinarybladder_XOLTRI24te | Urinarybladder_xoltri24 [cytosol] ⇌ Urinarybladder_xoltri24 [extracellular space] | several | - | - | -
Urinarybladder_XOLTRI27tc | Urinarybladder_xoltri27 [endoplasmic reticulum] ⇌ Urinarybladder_xoltri27 [cytosol] | several | - | - | -
Urinarybladder_XOLTRI27te | Urinarybladder_xoltri27 [cytosol] ⇌ Urinarybladder_xoltri27 [extracellular space] | several | - | - | -
Urinarybladder_XSERtg | Urinarybladder_xser [endoplasmic reticulum] → Urinarybladder_xser [Golgi apparatus] | several | - | - | -
Urinarybladder_XYLtly | Urinarybladder_xyl_D [compartment l] → Urinarybladder_xyl_D [cytosol] | several | - | - | -
Urinarybladder_XYLt | Urinarybladder_xyl_D [extracellular space] ⇌ Urinarybladder_xyl_D [cytosol] | several | - | - | -
Urinarybladder_r0845 | Urinarybladder_uacgam [cytosol] + Urinarybladder_ump [endoplasmic reticulum] → Urinarybladder_ump [cytosol] + Urinarybladder_uacgam [endoplasmic reticulum] | several | - | SLC35A3 | -
Urinarybladder_UDPGALtg | Urinarybladder_udpgal [cytosol] + Urinarybladder_ump [Golgi apparatus] ⇌ Urinarybladder_udpgal [Golgi apparatus] + Urinarybladder_ump [cytosol] | several | - | SLC35A2 | -
Urinarybladder_UDPGLCAtg | Urinarybladder_udpglcur [Golgi apparatus] + Urinarybladder_ump [cytosol] ⇌ Urinarybladder_udpglcur [cytosol] + Urinarybladder_ump [Golgi apparatus] | several | - | - | -
Urinarybladder_HAS1 | Urinarybladder_uacgam [cytosol] + Urinarybladder_udpglcur [cytosol] → 2 Urinarybladder_h [cytosol] + 2 Urinarybladder_udp [cytosol] + Urinarybladder_ha_pre1 [extracellular space] | several | - | HAS3 or HAS1 or HAS3 or HAS2 | -
Urinarybladder_HAS2 | Urinarybladder_ha_pre1 [extracellular space] + Urinarybladder_uacgam [cytosol] + Urinarybladder_udpglcur [cytosol] → 2 Urinarybladder_h [cytosol] + 2 Urinarybladder_udp [cytosol] + Urinarybladder_ha [extracellular space] | several | - | HAS3 or HAS1 or HAS3 or HAS2 | -
Urinarybladder_HAtly | Urinarybladder_ha [extracellular space] → Urinarybladder_ha [compartment l] | several | - | - | -
Urinarybladder_UDPtl | Urinarybladder_udp [cytosol] ⇌ Urinarybladder_udp [compartment l] | several | - | - | -
Urinarybladder_UDPGLCURtr | Urinarybladder_udpglcur [extracellular space] ⇌ Urinarybladder_udpglcur [cytosol] | several | - | - | -
Urinarybladder_UGALNACtg | Urinarybladder_ump [Golgi apparatus] + Urinarybladder_udpacgal [cytosol] ⇌ Urinarybladder_udpacgal [Golgi apparatus] + Urinarybladder_ump [cytosol] | several | - | SLC35A2 | -
Urinarybladder_UGLCNACtg | Urinarybladder_uacgam [cytosol] + Urinarybladder_ump [Golgi apparatus] ⇌ Urinarybladder_uacgam [Golgi apparatus] + Urinarybladder_ump [cytosol] | several | - | SLC35D2 | -
Urinarybladder_r0907 | Urinarybladder_ptrc [mitochondrion] ⇌ Urinarybladder_ptrc [cytosol] | several | - | - | -
Urinarybladder_r0954 | Urinarybladder_mev_R [cytosol] ⇌ Urinarybladder_mev_R [compartment x] | several | - | SLC16A1 | -
Urinarybladder_r0968 | Urinarybladder_acmana [endoplasmic reticulum] → Urinarybladder_acmana [extracellular space] | several | - | - | -
Urinarybladder_r1020 | Urinarybladder_xol7ah3 [mitochondrion] ⇌ Urinarybladder_xol7ah3 [cytosol] | several | - | - | -
Urinarybladder_r1051 | Urinarybladder_chsterol [compartment l] ⇌ Urinarybladder_chsterol [endoplasmic reticulum] | several | - | - | -
Urinarybladder_r1117 | Urinarybladder_dtmp [cytosol] ⇌ Urinarybladder_dtmp [mitochondrion] | several | - | - | -
Urinarybladder_r1150 | Urinarybladder_pi [compartment l] → Urinarybladder_pi [cytosol] | several | - | - | -
Urinarybladder_r1468 | Urinarybladder_hdcoa [cytosol] ⇌ Urinarybladder_hdcoa [mitochondrion] | several | - | - | -
Urinarybladder_r2343 | Urinarybladder_dheas [extracellular space] ⇌ Urinarybladder_dheas [cytosol] | several | - | SLC22A10 | -
Urinarybladder_r2369 | Urinarybladder_prostgi2 [extracellular space] ⇌ Urinarybladder_prostgi2 [cytosol] | several | - | SLC22A10 | -
Urinarybladder_PROSTGI2tr | Urinarybladder_prostgi2 [cytosol] ⇌ Urinarybladder_prostgi2 [endoplasmic reticulum] | several | - | - | -
Urinarybladder_r2472 | Urinarybladder_pi [mitochondrion] + Urinarybladder_glyc3p [cytosol] → Urinarybladder_pi [cytosol] + Urinarybladder_glyc3p [mitochondrion] | several | - | SLC37A1 | -
Urinarybladder_r2473 | Urinarybladder_pi [endoplasmic reticulum] + Urinarybladder_g6p [cytosol] → Urinarybladder_pi [cytosol] + Urinarybladder_g6p [endoplasmic reticulum] | several | - | SLC37A4 | -
Urinarybladder_G6Pter | Urinarybladder_g6p [cytosol] ⇌ Urinarybladder_g6p [endoplasmic reticulum] | several | - | SLC37A4 | -
Urinarybladder_r2537 | Urinarybladder_lnlncgcoa [cytosol] ⇌ Urinarybladder_lnlncgcoa [endoplasmic reticulum] | several | - | - | -
Urinarybladder_3HBCOARc | Urinarybladder_3hbcoa_R [mitochondrion] ⇌ Urinarybladder_3hbcoa_R [cytosol] | several | - | DBI | -
Urinarybladder_BCRNe | Urinarybladder_3bcrn [cytosol] → Urinarybladder_3bcrn [extracellular space] | several | - | - | -
Urinarybladder_C9BRxtc | Urinarybladder_dmnoncrn [compartment x] ⇌ Urinarybladder_dmnoncrn [cytosol] | several | - | SLC25A20 | -
Urinarybladder_DATPtm | Urinarybladder_datp [cytosol] → Urinarybladder_datp [mitochondrion] | several | - | - | -
Urinarybladder_DGTPtm | Urinarybladder_dgtp [cytosol] → Urinarybladder_dgtp [mitochondrion] | several | - | - | -
Urinarybladder_DHAPtc | Urinarybladder_dhap [mitochondrion] → Urinarybladder_dhap [cytosol] | several | - | - | -
Urinarybladder_DTTPtm | Urinarybladder_dttp [cytosol] → Urinarybladder_dttp [mitochondrion] | several | - | - | -

Subsystem: Transport